Fatty acid activation in Bacillus pumilus SH B9
Subsystem of EMBL GEMs Bacillus pumilus SH B9, a genome-scale metabolic model of Bacillus pumilus SH B9. It holds 3 reactions and 4 genes.
The model file names no subsystems; reactions are grouped by the subsystem or pathway that their identifiers have in BiGG, VMH, KEGG or MetaCyc, so a group may be only a fragment of its pathway.

1. Fatty acid  CoA ligase  hexadecanoate, EC 6.2.1.3
   ATP + Coenzyme A + Hexadecanoate (n-C16:0) -> AMP + Palmitoyl-CoA (n-C16:0CoA) + Diphosphate  (cytosol)
   Genes: WP_061407267.1 or WP_061408098.1 or WP_061409016.1 or WP_081106459.1

2. Fatty acid  CoA ligase  hexadecenoate
   ATP + Coenzyme A + Hexadecenoate (n-C16:1) -> AMP + Hexadecenoyl-CoA (n-C16:1CoA) + Diphosphate  (cytosol)
   Genes: WP_061407267.1 or WP_061408098.1 or WP_061409016.1 or WP_081106459.1

3. Fatty acid  CoA ligase  octadecenoate
   ATP + Coenzyme A + Octadecenoate (n-C18:1) -> AMP + Octadecenoyl-CoA (n-C18:1CoA) + Diphosphate  (cytosol)
   Genes: WP_061407267.1 or WP_061408098.1 or WP_061409016.1 or WP_081106459.1

Genes: WP_061407267.1, WP_061408098.1, WP_061409016.1, WP_081106459.1